Phosphatidylcholine Biosynthesis PC(22:4(7Z,10Z,13Z,16Z)/14:0) (SMP0166674, PW168343)

Organism: Rattus norvegicus
Category: Metabolite Pathway / Metabolic
Propagated by homology from PW015753

Description
Phosphatidylcholines (PC) are a class of phospholipids that incorporate a phosphocholine headgroup into a diacylglycerol backbone. They are the most abundant phospholipid in eukaryotic cell membranes and has both structural and signalling roles. In eukaryotes, there exist two phosphatidylcholine biosynthesis pathways: the Kennedy pathway and the methylation pathway. The Kennedy pathway begins with the direct phosphorylation of free choline into phosphocholine followed by conversion into CDP-choline and subsequently phosphatidylcholine. It is the major synthesis route in animals. The methylation pathway involves the 3 successive methylations of phosphatidylethanolamine to form phosphatidylcholine. The first reaction of the Kennedy pathway involves the cytosol-localized enzyme choline/ethanolamine kinase catalyzing the conversion of choline into phosphocholine. Second, choline-phosphate cytidylyltransferase, localized to the endoplasmic reticulum membrane, catalyzes the conversion of phosphocholine to CDP-choline. Last, choline/ethanolaminephosphotransferase catalyzes phosphatidylcholine biosynthesis from CDP-choline. It requires either magnesium or manganese ions as cofactors. A parallel Kennedy pathway forms phosphatidylethanolamine from ethanolamine - the only difference being a different enzyme, ethanolamine-phosphate cytidylyltransferase, catalyzing the second step. Phosphatidylethanolamine is also synthesized from phosphatidylserine in the mitochondrial membrane by phosphatidylserine decarboxylase. Phosphatidylethanolamine funnels into the methylation pathway in which phosphatidylethanolamine N-methyltransferase (PEMT) then catalyzes three sequential N-methylation steps to convert phosphatidylethanolamine to phosphatidylcholine. PEMT uses S-adenosyl-L-methionine as a methyl donor.

Reactions among these elements
1. Ethanolamine + Adenosine triphosphate => O-Phosphoethanolamine + Adenosine diphosphate + Hydrogen Ion; catalyst: Choline/ethanolamine kinase (Chka)
2. Cytidine triphosphate + O-Phosphoethanolamine => Pyrophosphate + CDP-ethanolamine; catalyst: Ethanolamine-phosphate cytidylyltransferase (Pcyt2)
3. CDP-ethanolamine + DG(22:4(7Z,10Z,13Z,16Z)/14:0/0:0) => Cytidine monophosphate + PE(22:4(7Z,10Z,13Z,16Z)/14:0); catalyst: Choline/ethanolaminephosphotransferase
4. S-Adenosylmethionine + PE(22:4(7Z,10Z,13Z,16Z)/14:0) => S-Adenosylhomocysteine + PE-NMe(22:4(7Z,10Z,13Z,16Z)/14:0); catalyst: Phosphatidylethanolamine N-methyltransferase
5. PE-NMe(22:4(7Z,10Z,13Z,16Z)/14:0) + S-Adenosylmethionine => PE-NMe2(22:4(7Z,10Z,13Z,16Z)/14:0) + S-Adenosylhomocysteine; catalyst: Phosphatidylethanolamine N-methyltransferase
6. S-Adenosylmethionine + PE-NMe2(22:4(7Z,10Z,13Z,16Z)/14:0) => S-Adenosylhomocysteine + PC(22:4(7Z,10Z,13Z,16Z)/14:0); catalyst: Phosphatidylethanolamine N-methyltransferase
7. Choline + Adenosine triphosphate => Phosphorylcholine + Adenosine diphosphate; catalyst: Choline/ethanolamine kinase (Chka)
8. Phosphorylcholine + Cytidine triphosphate + Hydrogen Ion => CDP-Choline + Pyrophosphate; catalyst: Choline-phosphate cytidylyltransferase (Pcyt1a)
9. CDP-Choline + DG(22:4(7Z,10Z,13Z,16Z)/14:0/0:0) => Cytidine monophosphate + Hydrogen Ion + PC(22:4(7Z,10Z,13Z,16Z)/14:0); catalyst: Choline/ethanolaminephosphotransferase
10. Phosphorylcholine => CDP-Choline; catalyst: Choline-phosphate cytidylyltransferase A (Pcyt2)
11. PS(22:4(7Z,10Z,13Z,16Z)/14:0) => PE(22:4(7Z,10Z,13Z,16Z)/14:0) + Carbon dioxide; catalyst: Phosphatidylserine decarboxylase

Proteins
Ethanolamine-phosphate cytidylyltransferase (Pcyt2, Q6AZ30); Ethanolamine-phosphate cytidylyltransferase (Pcyt2, O88637); Phosphatidylethanolamine N-methyltransferase (Pemt, Q08388); Phosphatidylethanolamine N-methyltransferase (Pemt, Q5BK89); Choline-phosphate cytidylyltransferase; Choline/ethanolamine kinase; Choline/EthanolaminePhosphoTransferase

Genes in the diagram
Pcyt1b, Etnk2, Selenoi, Pisd

Metabolites
Adenosine diphosphate; Adenosine triphosphate; Carbon dioxide; CDP-Choline; CDP-ethanolamine; Choline; Cytidine monophosphate; Cytidine triphosphate; DG(22:4(7Z,10Z,13Z,16Z)/14:0/0:0); Ethanolamine; Hydrogen Ion; O-Phosphoethanolamine; PC(22:4(7Z,10Z,13Z,16Z)/14:0); PE(22:4(7Z,10Z,13Z,16Z)/14:0); PE-NMe(22:4(7Z,10Z,13Z,16Z)/14:0); PE-NMe2(22:4(7Z,10Z,13Z,16Z)/14:0); Phosphorylcholine; PS(22:4(7Z,10Z,13Z,16Z)/14:0); Pyrophosphate; S-Adenosylhomocysteine; S-Adenosylmethionine

References
PMID 10493918, PMID 15489334, PMID 22673903, PMID 15057822, PMID 15632090